AGORA2 Salmonella enterica subsp enterica serovar Agona str 52 F 08: Glycolysis/gluconeogenesis
Organism: Salmonella enterica subsp enterica serovar Agona str 52 F 08
36 reactions and 63 genes.

- H2O + Salicin 6-phosphate → 2-(Hydroxymethyl)phenol + D-Glucose 6-phosphate in the cytosol. 6-phospho-beta-glucosidase (EC 3.2.1.86), encoded by WP_001230139.1 or SA52_RS10835 or WP_000078778.1 or WP_001270478.1. MetaNetX MNXR68225.
- D-Glucose 6-phosphate ⇌ beta-D-glucose 6-phosphate in the cytosol. alpha-D-Glucose 6-phosphate ketol-isomerase (EC 5.3.1.9), encoded by SA52_RS23145 or WP_000790027.1. MetaNetX MNXR69084.
- beta-D-glucose 6-phosphate ⇌ D-Fructose 6-phosphate in the cytosol. beta-D-Glucose 6-phosphate ketol-isomerase (EC 5.3.1.9), encoded by WP_000790027.1 or SA52_RS23145. MetaNetX MNXR82946.
- ATP + D-Fructose 6-phosphate → ADP + D-Fructose 1,6-bisphosphate + H+ in the cytosol. Phosphofructokinase (EC 2.7.1.11), encoded by 1265655.3.2999_23.peg or 1265655.3.3705_22.peg. MetaNetX MNXR102507.
- D-Fructose 1,6-bisphosphate ⇌ Dihydroxyacetone phosphate + Glyceraldehyde 3-phosphate in the cytosol. Fructose-Bisphosphate Aldolase (EC 4.1.2.13), encoded by 1265655.3.1674_5.peg or 1265655.3.3426_4.peg or 1265655.3.928_5.peg. Rhea 14732; KEGG R01068; MetaNetX MNXR99459.
- Dihydroxyacetone phosphate ⇌ Glyceraldehyde 3-phosphate in the cytosol. Triose-Phosphate Isomerase (EC 5.3.1.1), encoded by 1265655.3.3776_45.peg. KEGG R01015; MetaNetX MNXR104918.
- Glyceraldehyde 3-phosphate + NAD+ + phosphate ⇌ 3-Phospho-D-glyceroyl phosphate + H+ + NADH in the cytosol. Glyceraldehyde-3-Phosphate Dehydrogenase (EC 1.2.1.12, 1.2.1.59), no gene assigned. Rhea 10303; KEGG R01061; MetaNetX MNXR100040.
- 3-Phospho-D-glyceroyl phosphate + H2O → 3-Phospho-D-glycerate + H+ + phosphate in the cytosol. Acylphosphatase (EC 3.6.1.7), encoded by SA52_RS20050. KEGG R01515; MetaNetX MNXR95410.
- 3-Phospho-D-glycerate + ATP ⇌ 3-Phospho-D-glyceroyl phosphate + ADP in the cytosol. Phosphoglycerate Kinase (EC 2.7.2.3), encoded by 1265655.3.929_30.peg. Rhea 14804; KEGG R01512; MetaNetX MNXR102538.
- 3-Phospho-D-glyceroyl phosphate ⇌ 2,3-bisphosphonato-D-glycerate(5-) + H+ in the cytosol. Diphosphoglyceromutase (EC 5.4.2.4), encoded by WP_001103634.1 or SA52_RS21815 or SA52_RS21920. MetaNetX MNXR97765.
- D-Glycerate 2-phosphate ⇌ 3-Phospho-D-glycerate in the cytosol. Phosphoglycerate Mutase (EC 5.4.2.1, 5.4.2.11, 5.4.2.12), encoded by 1265655.3.1758_34.peg or 1265655.3.4163_33.peg or 1265655.3.4237_33.peg. Rhea 15904; KEGG R01518; MetaNetX MNXR102547.
- D-Fructose 1,6-bisphosphate + H2O → D-Fructose 6-phosphate + phosphate in the cytosol. Fructose-Bisphosphatase (EC 3.1.3.11), encoded by 1265655.3.3772_10.peg or 1265655.3.4454_8.peg. MetaNetX MNXR99465.
- D-Glucose 6-phosphate ⇌ D-Fructose 6-phosphate in the cytosol. Glucose-6-Phosphate Isomerase (EC 5.3.1.9), encoded by 1265655.3.3660_27.peg. MetaNetX MNXR102535.
- D-Glucose 1-phosphate ⇌ D-Glucose 6-phosphate in the cytosol. Phosphoglucomutase (EC 5.4.2.2, 5.4.2.5, 5.4.2.8), encoded by SA52_RS07830. KEGG R08639; MetaNetX MNXR102548.
- H2O + Salicin 6-phosphate → 2-(Hydroxymethyl)phenol + beta-D-glucose 6-phosphate in the cytosol. Salicin 6 phosphate glucohydrolase (EC 3.2.1.86), encoded by (SA52_RS10835 or WP_001230139.1 or WP_001270478.1 or WP_000078778.1) or (WP_001270478.1 or WP_000078778.1 or WP_001230139.1 or SA52_RS10835). MetaNetX MNXR54928.
- Arbutin 6-phosphate + H2O → D-Glucose 6-phosphate + Hydroquinone in the cytosol. Arbutin 6-phosphate glucohydrolase (EC 3.2.1.86), encoded by WP_001270478.1 or WP_000078778.1 or WP_001230139.1 or SA52_RS10835. MetaNetX MNXR80352.
- Arbutin 6-phosphate + H2O → beta-D-glucose 6-phosphate + Hydroquinone in the cytosol. Arbutin 6-phosphate glucohydrolase (EC 3.2.1.86), encoded by (WP_001230139.1 or SA52_RS10835 or WP_000078778.1 or WP_001270478.1) or (WP_001230139.1 or SA52_RS10835 or WP_000078778.1 or WP_001270478.1). MetaNetX MNXR79708.
- Ethanol + NAD+ ⇌ Acetaldehyde + H+ + NADH in the cytosol. alcohol dehydrogenase (ethanol) (EC 1.1.1.1, 1.1.1.71), encoded by (SA52_RS26370 or SA52_RS19390 or WP_000152567.1 or SA52_RS18475 or WP_000864936.1) or (SA52_RS19390 or SA52_RS26370 or WP_000152567.1 or WP_000864936.1 or SA52_RS18475). Rhea 25293; KEGG R00754; MetaNetX MNXR95725.
- Acetaldehyde + H2O + NAD+ → Acetate + 2 H+ + NADH in the cytosol. Aldehyde Dehydrogenase (Acetaldehyde, NAD) (EC 1.2.1.3, 1.2.1.5), encoded by WP_000183988.1 or SA52_RS11210 or WP_001097674.1 or WP_001075642.1 or WP_000985847.1 or WP_000153505.1. Rhea 25297; KEGG R00710; MetaNetX MNXR95749.
- Acetate + ATP + CoA → Acetyl-CoA + AMP + Diphosphate in the cytosol. Acetyl Coenzyme A Synthetase (EC 6.2.1.1), encoded by WP_000083877.1 or SA52_RS23780. Rhea 23179; KEGG R00235; MetaNetX MNXR95413.
- Acetaldehyde + Thiamine diphosphate ⇌ Hydroxy ethyl Thiamin diphosphate in the cytosol. Thiamin diphosphate carboxylase, encoded by SA52_RS07580 or SA52_RS07580. MetaNetX MNXR73687.
- D-Glyceraldehyde + H2O + NAD+ → D-glycerate + 2 H+ + NADH in the cytosol. aldehyde dehydrogenase D glyceraldehyde NAD, encoded by WP_000183988.1 or WP_000153505.1 or WP_001075642.1 or WP_000985847.1 or WP_001097674.1 or SA52_RS11210.
- 6-Phospho-beta-D-glucosyl-(1,4)-D-glucose + H2O → D-Glucose 6-phosphate + D-glucose in the cytosol. 6-phospho-beta-glucosidase (EC 3.2.1.86), encoded by (SA52_RS10835 or WP_001230139.1 or WP_000078778.1 or WP_001270478.1) or (WP_001270478.1 or WP_000078778.1 or SA52_RS10835 or WP_001230139.1). MetaNetX MNXR93692.
- beta D-glucose ⇌ D-glucose in the cytosol. aldose 1-epimerase (glucose), reversible (EC 5.1.3.3), encoded by (SA52_RS25405 or WP_000555579.1) or SA52_RS25390. MetaNetX MNXR93728.
- ATP + D-glucose → ADP + D-Glucose 6-phosphate + H+ in the cytosol. Hexokinase (D-Glucose:ATP) (EC 2.7.1.1, 2.7.1.2), encoded by WP_000170380.1 or SA52_RS07570. Rhea 17828; KEGG R00299; MetaNetX MNXR100612.
- D-Glycerate 2-phosphate ⇌ H2O + Phosphoenolpyruvate in the cytosol. Enolase (EC 4.2.1.11), encoded by 1265655.3.791_3.peg. Rhea 10167; KEGG R00658; MetaNetX MNXR97932.
- ADP + H+ + Phosphoenolpyruvate → ATP + Pyruvate in the cytosol. Pyruvate Kinase (EC 2.7.1.40), encoded by 1265655.3.1449_36.peg or 1265655.3.2362_36.peg. Rhea 18160; KEGG R00200; MetaNetX MNXR103371.
- L-lactate + NAD+ ⇌ H+ + NADH + Pyruvate in the cytosol. L-Lactate Dehydrogenase (EC 1.1.1.27), encoded by SA52_RS14735 or SA52_RS14735. Rhea 23447; KEGG R00703; MetaNetX MNXR101040.
- ATP + H2O + Pyruvate → AMP + 2 H+ + Phosphoenolpyruvate + phosphate in the cytosol. phosphoenolpyruvate synthase (EC 2.7.9.2), encoded by WP_000069335.1 or SA52_RS13430. MetaNetX MNXR4414.
- ATP + D-Fructose 1-phosphate → ADP + D-Fructose 1,6-bisphosphate + H+ in the cytosol. fructose-1-phosphate kinase (EC 2.7.1.56), encoded by ((WP_000091249.1 or SA52_RS22460) and unknown gene) or (SA52_RS25400 or WP_001049357.1). MetaNetX MNXR2301.
- D-Glucose 1-phosphate + H2O → D-glucose + phosphate in the cytosol. Glucose-1-phosphatase, irreversible, encoded by WP_000965695.1 or SA52_RS20195.
- ATP + D-Glucose 1-phosphate + H+ → ADP alpha-D-glucoside(2-) + Diphosphate in the cytosol. glucose-1-phosphate adenylyltransferase (EC 2.7.7.27), encoded by unknown gene and (SA52_RS15495 or WP_000253994.1). MetaNetX MNXR33815.
- ATP + beta D-glucose → ADP + beta-D-glucose 6-phosphate + H+ in the cytosol. ATPD-glucose 6-phosphotransferase (EC 2.7.1.1), encoded by WP_000170380.1 or SA52_RS07570. MetaNetX MNXR5673.
- dihydrolipoamide + NAD+ → H+ + lipoamide + NADH in the cytosol. pyruvate dehydrogenase (dihydrolipoamide dehydrogenase) (EC 1.8.1.4), encoded by SA52_RS09205 or WP_000972961.1. MetaNetX MNXR55548.
- 3-Phospho-D-erythronate ⇌ H2O + Phosphoenol-4-deoxy-3-tetrulosonate in the cytosol. 3-Phospho-D-erythronate hydro-lyase, encoded by WP_001255553.1 or SA52_RS07685.
- ATP + D-Tagatose 6-phosphate → ADP + H+ + D-Tagatose 1,6-biphosphate in the cytosol. Phosphofructokinase (EC 2.7.1.11), encoded by (unknown gene and (WP_000091249.1 or SA52_RS22460)) or SA52_RS23350 or WP_000988257.1 or (WP_001049357.1 or SA52_RS25400). MetaNetX MNXR4173.

Genes: WP_001230139.1, SA52_RS10835, WP_000078778.1, WP_001270478.1, WP_000083877.1, SA52_RS23780, SA52_RS20050, SA52_RS26370, SA52_RS19390, WP_000152567.1, SA52_RS18475, WP_000864936.1, WP_000183988.1, SA52_RS11210, WP_001097674.1, WP_001075642.1, WP_000985847.1, WP_000153505.1, WP_001103634.1, SA52_RS21815, SA52_RS21920, 1265655.3.791_3.peg, 1265655.3.1674_5.peg, 1265655.3.3426_4.peg, 1265655.3.928_5.peg, 1265655.3.3772_10.peg, 1265655.3.4454_8.peg, WP_000091249.1, SA52_RS22460, SA52_RS25400, WP_001049357.1, WP_000965695.1, SA52_RS20195, SA52_RS23145, WP_000790027.1, SA52_RS25405, WP_000555579.1, SA52_RS25390, SA52_RS15495, WP_000253994.1, WP_000170380.1, SA52_RS07570, SA52_RS14735, SA52_RS09205, WP_000972961.1, WP_001255553.1, SA52_RS07685, 1265655.3.2999_23.peg, 1265655.3.3705_22.peg, SA52_RS23350, WP_000988257.1, 1265655.3.3660_27.peg, 1265655.3.929_30.peg, 1265655.3.1758_34.peg, 1265655.3.4163_33.peg, 1265655.3.4237_33.peg, SA52_RS07830, WP_000069335.1, SA52_RS13430, 1265655.3.1449_36.peg, 1265655.3.2362_36.peg, SA52_RS07580, 1265655.3.3776_45.peg